Lipopolysaccharide biosynthesis in Salmonella enterica subsp enterica serovar Agona str 49 E 09
Subsystem of AGORA2 Salmonella enterica subsp enterica serovar Agona str 49 E 09, a genome-scale metabolic model of Salmonella enterica subsp enterica serovar Agona str 49 E 09, version 2.01. It holds 30 reactions and 32 genes.

- D-Arabinose 5-phosphate + H2O + Phosphoenolpyruvate ⇌ 3-Deoxy-D-manno-octulosonate 8-phosphate + phosphate in the cytosol. 3-deoxy-D-manno-octulosonic-acid 8-phosphate synthease, reversible (EC 2.5.1.55), encoded by SA49_RS17915.
- H2O + 3-Deoxy-D-manno-octulosonate 8-phosphate → 3-Deoxy-D-manno-2-octulosonate + phosphate in the cytosol. 3-deoxy-manno-octulosonate-8-phosphatase (EC 3.1.3.45), encoded by SA49_RS15690.
- CTP + 3-Deoxy-D-manno-2-octulosonate → CMP-3-deoxy-D-manno-octulosonate + Diphosphate in the cytosol. 3-deoxy-manno-octulosonate cytidylyltransferase (EC 2.7.7.38), encoded by (SA49_RS22575 or WP_000011576.1) or (SA49_RS25385 or WP_000922422.1).
- CMP-3-deoxy-D-manno-octulosonate + KDO-lipid IV(A) ⇌ CMP + H+ + KDO(2)-lipid IV(A) in the cytosol. 3-deoxy-D-manno-octulosonic acid transferase (EC 2.4.99.13), no gene assigned.
- Dodecanoyl-ACP (n-C12:0ACP) + KDO(2)-lipid IV(A) → acyl carrier protein + KDO(2)-lipid IV(A) with laurate in the cytosol. Endotoxin Synthesis (lauroyl transferase) (EC 2.3.1.-), encoded by SA49_RS09440 or SA49_RS15415 or SA49_RS18440 or WP_000163972.1.
- KDO(2)-lipid IV(A) with laurate + Myristoyl-ACP (n-C14:0ACP) → acyl carrier protein + KDO(2)-lipid (A) in the cytosol. Endotoxin Synthesis (myristoyl transferase) (EC 2.3.1.-), encoded by WP_000448398.1.
- ADP-L-glycero-D-manno-heptose + KDO(2)-lipid (A) → ADP + H+ + heptosyl-kdo2-lipidA in the cytosol. heptosyltransferase I (LPS core synthesis) (EC 2.4.1.-), encoded by SA49_RS19480.
- ADP-L-glycero-D-manno-heptose + heptosyl-kdo2-lipidA → ADP + H+ + heptosyl-heptosyl-kdo2-lipidA in the cytosol. heptosyltransferase II (LPS core synthesis) (EC 2.4.1.-), encoded by SA49_RS19475.
- ATP + heptosyl-heptosyl-kdo2-lipidA → ADP + H+ + phospho-heptosyl-heptosyl-kdo2-lipidA in the cytosol. LPS heptose kinase I (LPS core synthesis) (EC 2.7.1.166), encoded by SA49_RS19520.
- ADP-L-glycero-D-manno-heptose + phospho-heptosyl-heptosyl-kdo2-lipidA → ADP + H+ + heptosyl-phospho-heptosyl-heptosyl-kdo2-lipidA in the cytosol. heptosyltransferase III (LPS core synthesis) (EC 2.4.1.-), encoded by SA49_RS19530.
- ATP + heptosyl-phospho-heptosyl-heptosyl-kdo2-lipidA → ADP + H+ + phospho-heptosyl-phospho-heptosyl-heptosyl-kdo2-lipidA in the cytosol. LPS heptose kinase II (LPS core synthesis) (EC 2.7.1.167), encoded by SA49_RS19500.
- CMP-3-deoxy-D-manno-octulosonate + phospho-heptosyl-phospho-heptosyl-heptosyl-kdo2-lipidA → CMP + H+ + kdo-phospho-heptosyl-phospho-heptosyl-heptosyl-kdo2-lipidA in the cytosol. 3-deoxy-D-manno-octulosonic acid transferase III (LPS core biosynthesis) (EC 2.4.99.12), encoded by SA49_RS19495.
- dTDP-L-rhamnose + kdo-phospho-heptosyl-phospho-heptosyl-heptosyl-kdo2-lipidA → dTDP + H+ + inner core oligosaccharide lipid A (E coli) in the cytosol. rhamnosyltransferase I (LPS core biosynthesis) (EC 2.4.1.-), no gene assigned.
- inner core oligosaccharide lipid A (E coli) + UDPglucose → glucosyl-inner core oligosaccharide lipid A + H+ + UDP in the cytosol. glucosyltransferase I (LPS core synthesis) (EC 2.4.1.-), encoded by SA49_RS19525.
- glucosyl-inner core oligosaccharide lipid A + UDPglucose → galactosyl-glucosyl-inner core oligosaccharide lipid A + H+ + UDP in the cytosol. galactosyltransferase I (LPS core synthesis) (EC 2.4.1.-), encoded by SA49_RS19515.
- galactosyl-glucosyl-inner core oligosaccharide lipid A + UDPglucose → glucosyl-galactosyl-glucosyl-inner core oligosaccharide lipid A + H+ + UDP in the cytosol. glucosyltransferase II (LPS core synthesis) (EC 2.4.1.-), no gene assigned.
- glucosyl-galactosyl-glucosyl-inner core oligosaccharide lipid A + UDPglucose → glucosyl-glucosyl-galactosyl-glucosyl-inner core oligosaccharide lipid A + H+ + UDP in the cytosol. glucosyltransferase III (LPS core synthesis) (EC 2.4.1.-), no gene assigned.
- ADP-L-glycero-D-manno-heptose + glucosyl-glucosyl-galactosyl-glucosyl-inner core oligosaccharide lipid A → ADP + core oligosaccharide lipid A + H+ in the cytosol. heptosyltransferase IV (LPS core synthesis) (EC 2.4.1.56), encoded by SA49_RS19490.
- CMP-3-deoxy-D-manno-octulosonate + 2,3,23-Tetrakis(beta-hydroxymyristoyl)-D-glucosaminyl-1,6-beta-D-glucosamine 1,4-bisphosphate → CMP + H+ + KDO-lipid IV(A) in the cytosol. 3-deoxy-D-manno-octulosonic acid transferase (EC 2.4.99.12), no gene assigned.
- Sedoheptulose 7-phosphate ⇌ D-Glycero-D-manno-heptose 7-phosphate in the cytosol. sedoheptulose 7-phosphate isomerase (reversible) (EC 5.3.1.-), no gene assigned.
- ATP + D-Glycero-D-manno-heptose 7-phosphate → ADP + D-Glycero-D-manno-heptose 1,7-bisphosphate + H+ in the cytosol. D-glycero-D-manno-heptose 7-phosphate kinase (EC 2.7.1.167, 2.7.7.70), no gene assigned.
- D-Glycero-D-manno-heptose 1,7-bisphosphate + H2O → D-Glycero-D-manno-heptose 1-phosphate + phosphate in the cytosol. D-glycero-D-manno-heptose 1,7-bisphosphate phosphatase (EC 3.1.3.82, 3.1.3.83), encoded by SA49_RS25260 or WP_000830109.1.
- ATP + D-Glycero-D-manno-heptose 1-phosphate + H+ → ADP-D-glycero-D-manno-heptose + Diphosphate in the cytosol. D-glycero-D-manno-hepose 1-phosphate adenyltransferase (EC 2.7.1.167, 2.7.7.70), no gene assigned.
- ADP-D-glycero-D-manno-heptose → ADP-L-glycero-D-manno-heptose in the cytosol. ADP-D-glycero-D-manno-heptose epimerase (EC 5.1.3.20), encoded by SA49_RS19470.
- dTDP-4-dehydro-6-deoxy-L-mannose(2-) + H+ + NADPH ⇌ dTDP-L-rhamnose + NADP+ in the cytosol. dTDP-4-dehydrorhamnose reductase, reversible (EC 1.1.1.133), encoded by SA49_RS08880 or SA49_RS08880.
- H2O + UDP-3-O-(3-hydroxytetradecanoyl)-N-acetylglucosamine → Acetate + UDP-3-O-(3-hydroxytetradecanoyl)-D-glucosamine in the cytosol. UDP-3-O-acetylglucosamine deacetylase (EC 3.5.1.108), encoded by SA49_RS13850 or WP_000595487.1.
- (R)-3-Hydroxytetradecanoyl-[acyl-carrier protein] + UDP-3-O-(3-hydroxytetradecanoyl)-D-glucosamine → acyl carrier protein + H+ + UDP-2,3-bis(3-hydroxytetradecanoyl)glucosamine in the cytosol. UDP-3-O-(3-hydroxymyristoyl)glucosamine acyltransferase (EC 2.3.1.191), encoded by SA49_RS25365.
- 2,3-Bis(3-hydroxytetradecanoyl)-beta-D-glucosaminyl 1-phosphate + UDP-2,3-bis(3-hydroxytetradecanoyl)glucosamine → H+ + Lipid A Disaccharide + UDP in the cytosol. Lipid A disaccaride synthase (EC 2.4.1.182), encoded by WP_000741214.1 or SA49_RS25350.
- ATP + Lipid A Disaccharide → ADP + H+ + 2,3,23-Tetrakis(beta-hydroxymyristoyl)-D-glucosaminyl-1,6-beta-D-glucosamine 1,4-bisphosphate in the cytosol. Tetraacyldisaccharide 4kinase (EC 2.7.1.130), encoded by WP_000561696.1 or SA49_RS22560.
- H2O + UDP-2,3-bis(3-hydroxytetradecanoyl)glucosamine → 2 H+ + 2,3-Bis(3-hydroxytetradecanoyl)-beta-D-glucosaminyl 1-phosphate + UMP in the cytosol. UDP-sugar hydrolase (EC 3.6.1.45), encoded by SA49_RS10605.